B_wexlerae (DriesClose/Validation-PaRMMoSaHN): sulfite oxidation III
Organism: an organism or community that the file does not name
3 reactions and 3 genes.

- ATP + Sulfate ⇌ PPi + APS in the cytosol. ATP:sulfate adenylyltransferase (EC 2.7.7.4), encoded by KMAKEL_10800 and KMAKEL_10805.
- APS + FADH2 → 2 H+ + AMP + FAD + Sulfite in the cytosol. AMP,sulfite:acceptor oxidoreductase (adenosine-5'-phosphosulfate-forming) (EC 1.8.99.2), encoded by KMAKEL_10790.
- ATP + Selenate → PPi + H+ + Adenylylselenate in the cytosol. ATP:selenate adenylyltransferase (EC 2.7.7.4), encoded by KMAKEL_10800 and KMAKEL_10805.

Genes: KMAKEL_10800, KMAKEL_10805, KMAKEL_10790